Path2Models BMID000000141137: Alanine, aspartate and glutamate metabolism
Organism: Thermodesulfovibrio yellowstonii (strain ATCC 51303 / DSM 11347 / YP87)
21 reactions and 16 genes.
The model assigns no subsystems; reactions are grouped by the KEGG pathway of their KEGG reaction, so a group may be only a fragment of its pathway. Arrows are two-way because the pipeline did not curate directions.

1. 5-phosphoribosylamine:diphosphate phospho-alpha-D-ribosyltransferase (glutamate-amidating) (MNXR55597_i), EC 2.4.2.14
   H2O + L-glutamine zwitterion + 5-phosphoribosyl diphosphate <-> diphosphate(3-) + 5-phosphonato-D-ribosylaminium(1-) + L-glutamate  (intracellular)
   Genes: purF
   KEGG R01072

2. hydrogen-carbonate:L-glutamine amido-ligase (ADP-forming, carbamate-phosphorylating) (MNXR33037_i), EC 6.3.5.5
   H2O + 2 ATP + L-glutamine zwitterion + bicarbonate <-> 2 H(+) + carbamoyl phosphate(2-) + 2 ADP + L-glutamate + phosphate  (intracellular)
   Genes: carA or carB
   KEGG R00575

3. carbamoyl-phosphate:L-aspartate carbamoyltransferase (MNXR856_i), EC 2.1.3.2
   H(+) + N-carbamoyl-L-aspartate(2-) + phosphate <-> carbamoyl phosphate(2-) + L-aspartate(1-)  (intracellular)
   Genes: THEYE_RS06110
   KEGG R01397

4. IMP:L-aspartate ligase (GDP-forming) (MNXR54990_i), EC 6.3.4.4
   H(+) + IMP(2-) + L-aspartate(1-) + GTP <-> 2 H(+) + GDP(2-) + N(6)-(1,2-dicarboxylatoethyl)-AMP(4-) + phosphate  (intracellular)
   Genes: THEYE_RS04635
   KEGG R01135

5. N6-(1,2-dicarboxyethyl)AMP AMP-lyase (fumarate-forming) (MNXR514_i), EC 4.3.2.2
   AMP + fumarate(2-) <-> N(6)-(1,2-dicarboxylatoethyl)-AMP(4-)  (intracellular)
   Genes: purB
   KEGG R01083

6. L-aspartate:L-glutamine amido-ligase (AMP-forming) (MNXR33036_i), EC 6.3.5.4
   H2O + ATP + L-glutamine zwitterion + L-aspartate(1-) <-> H(+) + diphosphate(3-) + AMP + L-asparagine zwitterion + L-glutamate  (intracellular)
   Genes: asnB or THEYE_RS08335
   KEGG R00578

7. L-aspartate:ammonia ligase (AMP-forming) (MNXR844_i), EC 6.3.1.1, 6.3.5.4
   H(+) + diphosphate(3-) + AMP + L-asparagine zwitterion <-> NH4(+) + ATP + L-aspartate(1-)  (intracellular)
   Genes: asnB
   KEGG R00483

8. L-Aspartic acid:oxygen oxidoreductase (deaminating) (MNXR863_i), EC 1.4.3.15, 1.4.3.16, 1.4.3.2
   H2O + dioxygen + L-aspartate(1-) <-> NH4(+) + hydrogen peroxide + oxaloacetate  (intracellular)
   Genes: nadB
   KEGG R00357

9. L-Aspartate ammonia-lyase (MNXR869_i), EC 3.5.1.38, 4.3.1.1
   NH4(+) + fumarate(2-) <-> L-aspartate(1-)  (intracellular)
   Genes: THEYE_RS08505
   KEGG R00490

10. L-Aspartate:2-oxoglutarate aminotransferase (MNXR32641_i), EC 2.6.1.1
   oxaloacetate + L-glutamate <-> 2-oxoglutarate + L-aspartate(1-)  (intracellular)
   Genes: THEYE_RS01695
   KEGG R00355

11. L-Glutamate:NADP+ oxidoreductase (transaminating) (MNXR31609_i), EC 1.4.1.13
   H(+) + 2-oxoglutarate + L-glutamine zwitterion + NADPH <-> NADP(+) + 2 L-glutamate  (intracellular)
   Genes: THEYE_RS08335 or THEYE_RS01695 or asnB
   KEGG R00114

12. L-glutamate:NAD+ oxidoreductase (transaminating) (MNXR31608_i), EC 1.4.1.14
   H(+) + NADH(2-) + 2-oxoglutarate + L-glutamine zwitterion <-> NAD(+) + 2 L-glutamate  (intracellular)
   Genes: THEYE_RS08335 or THEYE_RS01695 or asnB
   KEGG R00093

13. L-Glutamate:ammonia ligase (ADP-forming) (MNXR32767_i), EC 6.3.1.2
   H(+) + L-glutamine zwitterion + ADP + phosphate <-> NH4(+) + ATP + L-glutamate  (intracellular)
   Genes: glnA
   KEGG R00253

14. L-glutamine:D-fructose-6-phosphate isomerase (deaminating) (MNXR37162_i), EC 2.6.1.16
   L-glutamine zwitterion + beta-D-fructofuranose 6-phosphate(2-) <-> 2-ammonio-2-deoxy-D-glucopyranose 6-phosphate(1-) + L-glutamate  (intracellular)
   Genes: glmS or THEYE_RS03410
   KEGG R00768

15. L-Glutamine amidohydrolase (MNXR32746_i), EC 1.4.1.13, 1.4.7.1, 3.5.1.2, 3.5.1.38, 4.3.3.6, 6.3.5.4, 6.3.5.5
   H2O + L-glutamine zwitterion <-> NH4(+) + L-glutamate  (intracellular)
   Genes: glnA
   KEGG R00256

16. L-glutamate:NAD+ oxidoreductase (deaminating) (MNXR32818_i), EC 1.4.1.2, 1.4.1.3, 1.4.1.4
   H2O + NAD(+) + L-glutamate <-> H(+) + NADH(2-) + NH4(+) + 2-oxoglutarate  (intracellular)
   Genes: THEYE_RS01695 or THEYE_RS08335
   KEGG R00243

17. L-Glutamate:NADP+ oxidoreductase (deaminating) (MNXR33333_i), EC 1.4.1.13, 1.4.1.2, 1.4.1.3, 1.4.1.4
   H2O + NADP(+) + L-glutamate <-> H(+) + NH4(+) + 2-oxoglutarate + NADPH  (intracellular)
   Genes: THEYE_RS01695 or THEYE_RS08335
   KEGG R00248

18. L-Alanine:2-oxoglutarate aminotransferase (MNXR32635_i), EC 2.6.1.2
   pyruvate + L-glutamate <-> 2-oxoglutarate + L-alanine zwitterion  (intracellular)
   Genes: THEYE_RS01695
   KEGG R00258

19. L-Asparagine amidohydrolase (MNXR842_i), EC 3.5.1.1, 3.5.1.38, 3.5.5.4
   NH4(+) + L-aspartate(1-) <-> L-asparagine zwitterion + H2O  (intracellular)
   Genes: asnB
   KEGG R00485

20. L-Citrulline:L-aspartate ligase (AMP-forming) (MNXR783_i), EC 6.3.4.5
   H(+) + diphosphate(3-) + AMP + (N(omega)-L-arginino)succinate(1-) <-> L-citrulline zwitterion + ATP + L-aspartate(1-)  (intracellular)
   Genes: THEYE_RS05280
   KEGG R01954

21. 2-(Nomega-L-arginino)succinate arginine-lyase (fumarate-forming) (MNXR782_i), EC 4.3.2.1
   L-argininium(1+) + fumarate(2-) <-> (N(omega)-L-arginino)succinate(1-)  (intracellular)
   Genes: argH
   KEGG R01086